One subsystem of 2016_01_18_meoh_models (marichards/methanococcus), a genome-scale metabolic model of an organism or community that the file does not name: 7 reactions.

1. O-succinylbenzoate-CoA synthase, EC 4.2.1.-, 4.2.1.113
   H2O + Succinylbenzoate <-> SHCHC  (cytosol)

2. O-Succinylbenzoate:CoA ligase (AMP-forming), EC 6.2.1.26
   H+ + CoA + ATP + Succinylbenzoate <-> PPi + AMP + Succinylbenzoyl-CoA  (cytosol)

3. rxn05024, EC 4.1.3.36
   H+ + Succinylbenzoyl-CoA -> H2O + 1,4-Dihydroxy-2-naphthoyl-CoA  (cytosol)

4. Chorismate hydroxymutase, EC 5.4.4.2, 5.4.99.6
   Chorismate <-> Isochorismate  (cytosol)

5. 2-succinyl-5-enolpyruvyl-6-hydroxy-3-cyclohexene-1-carboxylate, EC 2.2.1.9
   H+ + 2-Oxoglutarate + Isochorismate -> CO2 + 2-Succinyl-5-enolpyruvyl-6-hydroxy-3-cyclohexene-1-carboxylate  (cytosol)

6. 2-succinyl-6-hydroxy-2,4-cyclohexadiene-1-carboxylate synthase, EC 4.2.99.20
   2-Succinyl-5-enolpyruvyl-6-hydroxy-3-cyclohexene-1-carboxylate -> Pyruvate + SHCHC  (cytosol)

7. O-Succinylbenzoyl-CoA 1,4-dihydroxy-2-naphthoate-lyase, EC 4.1.3.36
   CoA + 1-4-Dihydroxy-2-naphthoate -> Succinylbenzoyl-CoA  (cytosol)

Subsystem: Menaquinone and Phylloquinone Biosynthesis